# DNA replication - Streptococcus pyogenes MGAS6180 (serotype M28)
KEGG pathway spb03030
Organism: Streptococcus pyogenes MGAS6180 (serotype M28) (Prokaryotes > Bacteria > Bacilli > Streptococcus)
Derived from the reference map by orthology, which does not show that the pathway is active here.
Class: Genetic Information Processing > Replication and repair

Genes
* dnaQ (M28_Spy1570): DNA polymerase III, epsilon chain [K02342; EC 2.7.7.7]
* dnaE (M28_Spy0962): DNA polymerase III alpha subunit [K02337; EC 2.7.7.7]
* polC (M28_Spy1660): DNA polymerase III alpha subunit [K03763; EC 2.7.7.7]
* M28_Spy1105: DNA polymerase III subunit gamma/tau [K02343; EC 2.7.7.7]
* dnaX (M28_Spy0320): DNA polymerase III, delta' subunit [K02341; EC 2.7.7.7]
* M28_Spy1140: DNA polymerase III, delta subunit [K02340; EC 2.7.7.7]
* dnaN (M28_Spy0002): DNA polymerase III, beta chain [K02338; EC 2.7.7.7]
* holB (M28_Spy1867): replicative DNA helicase [K02314; EC 5.6.2.3]
* dnaG (M28_Spy0578): DNA primase [K02316; EC 2.7.7.101]
* ssb (M28_Spy0100): single-strand DNA binding protein [K03111]
* ssb2.1 (M28_Spy1268): phage single-strand DNA binding protein [K03111]
* ssb2.2 (M28_Spy1541): phage single-strand DNA binding protein [K03111]
* M28_Spy0857: ribonuclease HII [K03470; EC 3.1.26.4]
* M28_Spy1552: ribonuclease HIII [K03471; EC 3.1.26.4]
* polA (M28_Spy0157): DNA polymerase I [K02335; EC 2.7.7.7]
* lig (M28_Spy0551): NAD-dependent DNA ligase [K01972; EC 6.5.1.2]
